SRR22360839_bin.3 (ParkinsonLab/Chicken_microbiome): Bifidobacterium shunt
Organism: an organism or community that the file does not name
13 reactions and 6 genes.

1. ATP:D-glucose 6-phosphotransferase, EC 2.7.1.1, 2.7.1.2
   ATP + D-Glucose → H+ + ADP + D-glucose-6-phosphate  (cytosol)
   Genes: k141_126663_825_1

2. D-glucose-6-phosphate aldose-ketose-isomerase, EC 5.3.1.9
   D-glucose-6-phosphate ⇌ D-fructose-6-phosphate  (cytosol)
   Genes: k141_34917_1455_1

3. beta-D-Glucose 6-phosphate ketol-isomerase, EC 5.3.1.9
   beta-D-Glucose 6-phosphate ⇌ D-fructose-6-phosphate  (cytosol)
   Genes: k141_34917_1455_1

4. alpha-D-Glucose 6-phosphate ketol-isomerase, EC 5.3.1.9
   D-glucose-6-phosphate ⇌ beta-D-Glucose 6-phosphate  (cytosol)
   Genes: k141_34917_1455_1

5. (S)-Lactate:NAD+ oxidoreductase, EC 1.1.1.27
   NAD + L-Lactate ⇌ H+ + NADH + Pyruvate  (cytosol)
   Genes: k141_54051_2598_1681

6. D-ribose-5-phosphate aldose-ketose-isomerase, EC 5.3.1.6
   ribose-5-phosphate ⇌ D-Ribulose5-phosphate  (cytosol)
   Genes: k141_95422_1168_1824

7. D-Ribulose-5-phosphate 3-epimerase, EC 5.1.3.1
   D-Ribulose5-phosphate ⇌ D-Xylulose5-phosphate  (cytosol)
   Genes: k141_36506_1641_1090

8. D-ribose-5-phosphate aldose-ketose-isomerase, EC 5.3.1.6
   alpha-D-Ribose 5-phosphate ⇌ D-Ribulose5-phosphate  (cytosol)
   Genes: k141_95422_1168_1824

9. 2-Phospho-D-glycerate 2,3-phosphomutase, EC 5.4.2.12
   2-Phospho-D-glycerate ⇌ 3-Phosphoglycerate  (cytosol)
   Genes: k141_19491_511_1824

10. ATP:beta-D-glucose 6-phosphotransferase, EC 2.7.1.1, 2.7.1.2
   ATP + beta-D-Glucose → H+ + ADP + beta-D-Glucose 6-phosphate  (cytosol)
   Genes: k141_126663_825_1

11. 3-Mercaptolactate:NAD+ oxidoreductase, EC 1.1.1.27
   NAD + 3-Mercaptolactate ⇌ H+ + NADH + Mercaptopyruvate  (cytosol)
   Genes: k141_54051_2598_1681

12. ATP:alpha-D-glucose 6-phosphotransferase, EC 2.7.1.1, 2.7.1.2
   ATP + ALPHA-D-GLUCOSE → H+ + ADP + 6-O-phosphonato-alpha-D-glucopyranose  (cytosol)
   Genes: k141_126663_825_1

13. alpha-D-Glucose 6-phosphate ketol-isomerase, EC 5.3.1.9
   6-O-phosphonato-alpha-D-glucopyranose ⇌ 6-O-phosphonato-beta-D-fructofuranose  (cytosol)
   Genes: k141_34917_1455_1